A KEGG organism pathway
Organism: Francisella hispaniensis FSC454 (Prokaryotes > Bacteria > other Gammaproteobacteria > Francisella)
Genes are placed on KEGG's reference pathway by orthology. The organism may not use every step.

## Reaction sequence 1 (genes listed for only part of it)
1) D-Glyceraldehyde 3-phosphate + Pyruvate <=> 1-Deoxy-D-xylulose 5-phosphate. Pyruvate + D-Glyceraldehyde 3-phosphate <=> 1-Deoxy-D-xylulose 5-phosphate + CO2 (R05636, EC 2.2.1.7). Catalysed by 1-deoxy-D-xylulose-5-phosphate synthase: FSC454_05710.
2) 1-Deoxy-D-xylulose 5-phosphate => 2-C-Methyl-D-erythritol 4-phosphate. 2-C-Methyl-D-erythritol 4-phosphate + NADP+ <=> 1-Deoxy-D-xylulose 5-phosphate + NADPH + H+ (R05688, EC 1.1.1.267). Catalysed by 1-deoxy-D-xylulose-5-phosphate reductoisomerase: FSC454_07645.
3) 2-C-Methyl-D-erythritol 4-phosphate => 4-(Cytidine 5'-diphospho)-2-C-methyl-D-erythritol. 2-C-Methyl-D-erythritol 4-phosphate + CTP <=> 4-(Cytidine 5'-diphospho)-2-C-methyl-D-erythritol + Diphosphate (R05633, EC 2.7.7.60). Catalysed by 2-C-methyl-D-erythritol 4-phosphate cytidylyltransferase: FSC454_02790.
4) 4-(Cytidine 5'-diphospho)-2-C-methyl-D-erythritol => 2-Phospho-4-(cytidine 5'-diphospho)-2-C-methyl-D-erythritol. 4-(Cytidine 5'-diphospho)-2-C-methyl-D-erythritol + ATP <=> 2-Phospho-4-(cytidine 5'-diphospho)-2-C-methyl-D-erythritol + ADP (R05634, EC 2.7.1.148). Catalysed by 4-diphosphocytidyl-2-C-methyl-D-erythritol kinase: FSC454_00640.
5) 2-Phospho-4-(cytidine 5'-diphospho)-2-C-methyl-D-erythritol => 2-C-Methyl-D-erythritol 2,4-cyclodiphosphate. 2-Phospho-4-(cytidine 5'-diphospho)-2-C-methyl-D-erythritol <=> 2-C-Methyl-D-erythritol 2,4-cyclodiphosphate + CMP (R05637, EC 4.6.1.12). Catalysed by 2-C-methyl-D-erythritol 2,4-cyclodiphosphate synthase: FSC454_06325.
6) 2-C-Methyl-D-erythritol 2,4-cyclodiphosphate => 1-Hydroxy-2-methyl-2-butenyl 4-diphosphate. 2-C-Methyl-D-erythritol 2,4-cyclodiphosphate + 2 Reduced ferredoxin <=> 1-Hydroxy-2-methyl-2-butenyl 4-diphosphate + H2O + 2 Oxidized ferredoxin (R08689, EC 1.17.7.1). Catalysed by (E)-4-hydroxy-3-methylbut-2-enyl-diphosphate synthase: FSC454_06135. Alternatively: 1-Hydroxy-2-methyl-2-butenyl 4-diphosphate + H2O + Oxidized flavodoxin <=> 2-C-Methyl-D-erythritol 2,4-cyclodiphosphate + Reduced flavodoxin (R10859, EC 1.17.7.3). Catalysed by (E)-4-hydroxy-3-methylbut-2-enyl-diphosphate synthase: FSC454_06135.
7) 1-Hydroxy-2-methyl-2-butenyl 4-diphosphate => Isopentenyl diphosphate. 1-Hydroxy-2-methyl-2-butenyl 4-diphosphate + 2 Reduced ferredoxin + 2 H+ <=> Isopentenyl diphosphate + 2 Oxidized ferredoxin + H2O (R05884, EC 1.17.7.4). Catalysed by 4-hydroxy-3-methylbut-2-en-1-yl diphosphate reductase: FSC454_01615.
8) Isopentenyl diphosphate <=> Dimethylallyl diphosphate. Reaction R01123. No gene is listed for this step.

## Reaction sequence 2 (genes listed for only part of it)
1) Dimethylallyl diphosphate + Isopentenyl diphosphate => Geranyl diphosphate. Dimethylallyl diphosphate + Isopentenyl diphosphate <=> Diphosphate + Geranyl diphosphate (R01658, EC 2.5.1.1). Catalysed by farnesyl diphosphate synthase: FSC454_07590.
2) Geranyl diphosphate + Isopentenyl diphosphate => trans,trans-Farnesyl diphosphate. Geranyl diphosphate + Isopentenyl diphosphate <=> Diphosphate + trans,trans-Farnesyl diphosphate (R02003, EC 2.5.1.10). Catalysed by farnesyl diphosphate synthase: FSC454_07590.
3) trans,trans-Farnesyl diphosphate + Isopentenyl diphosphate => Geranylgeranyl diphosphate. Reaction R02061. No gene is listed for this step.

## Further reactions
* 1-Hydroxy-2-methyl-2-butenyl 4-diphosphate => Dimethylallyl diphosphate. Dimethylallyl diphosphate + 2 Oxidized ferredoxin + H2O <=> 1-Hydroxy-2-methyl-2-butenyl 4-diphosphate + 2 Reduced ferredoxin + 2 H+ (R08210, EC 1.17.7.4). Catalysed by 4-hydroxy-3-methylbut-2-en-1-yl diphosphate reductase: FSC454_01615.
* trans,trans-Farnesyl diphosphate => di-trans,poly-cis-Undecaprenyl diphosphate. trans,trans-Farnesyl diphosphate + 8 Isopentenyl diphosphate <=> di-trans,poly-cis-Undecaprenyl diphosphate + 8 Diphosphate (R06447, EC 2.5.1.31). Catalysed by undecaprenyl diphosphate synthase: FSC454_01080.
* trans,trans-Farnesyl diphosphate => all-trans-Octaprenyl diphosphate. trans,trans-Farnesyl diphosphate + 5 Isopentenyl diphosphate <=> all-trans-Octaprenyl diphosphate + 5 Diphosphate (R09248, EC 2.5.1.90). Catalysed by octaprenyl-diphosphate synthase: FSC454_05840.

This pathway is Terpenoid backbone biosynthesis - Francisella hispaniensis FSC454.
KEGG pathway fhi00900
Class: Metabolism > Metabolism of terpenoids and polyketides

Terpenoids, also known as isoprenoids, are a large class of natural products consisting of isoprene (C5) units. There are two biosynthetic pathways, the mevalonate pathway and the non-mevalonate pathway or the MEP/DOXP pathway, for the terpenoid building blocks: isopentenyl diphosphate (IPP) and dimethylallyl diphosphate (DMAPP). The action of prenyltransferases then generates higher-order building blocks: geranyl diphosphate (GPP), farsenyl diphosphate (FPP), and geranylgeranyl diphosphate (GGPP), which are the precursors of monoterpenoids (C10), sesquiterpenoids (C15), and diterpenoids (C20), respectively. Condensation of these building blocks gives rise to the precursors of sterols (C30) and carotenoids (C40). The MEP/DOXP pathway is absent in higher animals and fungi, but in green plants the MEP/DOXP and mevalonate pathways co-exist in separate cellular compartments. The MEP/DOXP pathway, operating in the plastids, is responsible for the formation of essential oil monoterpenes and linalyl acetate, some sesquiterpenes, diterpenes, and carotenoids and phytol. The mevalonate pathway, operating in the cytosol, gives rise to triterpenes, sterols, and most sesquiterpenes.
